Pantoea.dispersa_22_model (LanCong07/maize), a genome-scale metabolic model of Pantoea dispersa: subsystems with one or two reactions
The model file names no subsystems; reactions are grouped by the subsystem or pathway that their identifiers have in BiGG, VMH, KEGG or MetaCyc, so a group may be only a fragment of its pathway.

Membrane Lipid Metabolism
- 2 Acetyl-CoA <-> Acetoacetyl-CoA + CoA in the cytosol. Acetyl-CoA C-acetyltransferase (EC 2.3.1.9), no gene assigned.

Glycerolipid metabolism
- D-Glyceraldehyde + H+ + NADPH <-> Glycerol + NADP+ in the cytosol. Alcohol dehydrogenase  glycerol  NADP (EC 1.1.1.2, 1.1.1.21, 1.1.1.372, 1.1.1.72), no gene assigned.

Ubiquinone and other terpenoid-quinone biosynthesis
- 2-Demethylmenaquinol 8 + S-Adenosyl-L-methionine -> S-Adenosyl-L-homocysteine + 3 H+ + Menaquinone 8 in the cytosol. AMMQLT8_2, no gene assigned.

Cysteine Metabolism
- Cys Gly + H2O -> L-Cysteine + Glycine in the cytosol. Alanyl aminopeptidase (cys-gly) (EC 3.4.11.1, 3.4.11.2, 3.4.11.23, 3.4.13.-, 3.4.13.18), encoded by bin3_SPAdes_re_assembly_contigs_fa_29.

Threonine and Lysine Metabolism
- L-Aspartate + ATP <-> 4-Phospho-L-aspartate + ADP in the cytosol. Aspartate kinase (EC 2.7.2.4), encoded by bin3_SPAdes_re_assembly_contigs_fa_19.
- L-Homoserine + NADP+ <-> L-Aspartate 4-semialdehyde + H+ + NADPH in the cytosol. Homoserine dehydrogenase (NADPH) (EC 1.1.1.3), encoded by bin3_SPAdes_re_assembly_contigs_fa_19.

Aromatic Compound degradation
- CoA + 4 H+ + O-Succinylbenzoyl-CoA <-> Benzoyl-CoA + Succinyl-CoA in the cytosol. Benzoylsuccinyl-CoA thiolase, no gene assigned.
- Benzoate + 4 H+ + Succinyl-CoA <-> Benzoyl-CoA + Succinate in the cytosol. Succinyl:benzoate CoA transferase, no gene assigned.

Cell Envelope Biosynthesis, Cellulose Metabolism
- H2O [cytosol] + 4 UDPglucose [cytosol] -> Cellulose (n=4 repeating units) [periplasm] + 4 H+ [cytosol] + 4 UDP [cytosol]. Cellulose synthase  UDP forming, encoded by bin3_SPAdes_re_assembly_contigs_fa_16.

Other Amino Acid Metabolism
- Choline + NAD+ -> Betaine aldehyde + H+ + NADH in the cytosol. Choline dehydrogenase (EC 1.1.1.1), encoded by bin3_SPAdes_re_assembly_contigs_fa_21.

Folate biosynthesis
- Dihydroneopterin -> 2 Amino 4 hydroxy 6 hydroxymethyl 7 8 dihydropteridine + Glycolaldehyde in the cytosol. Dihydroneopterin aldolase, no gene assigned.
- 2 Amino 4 hydroxy 6 hydroxymethyl 7 8 dihydropteridine + 4-Aminobenzoate -> Dihydropteroate + H2O in the cytosol. Dihydropteroate synthase, encoded by bin3_SPAdes_re_assembly_contigs_fa_14.

Tyrosine, Tryptophan, and Phenylalanine Metabolism
- 3-Dehydroquinate -> 3-Dehydroshikimate + H2O in the cytosol. 3-dehydroquinate dehydratase, irreversible (EC 4.2.1.10), encoded by bin3_SPAdes_re_assembly_contigs_fa_9.
- 3-Dehydroshikimate + H+ + NADPH <-> NADP+ + Shikimate in the cytosol. Shikimate dehydrogenase (EC 1.1.1.25, 1.1.1.282), no gene assigned.

Transport, solvent extrusion
- Formaldehyde [cytosol] + H+ [periplasm] -> Formaldehyde [extracellular space] + H+ [cytosol]. Formaldehyde extrusion pump, encoded by bin3_SPAdes_re_assembly_contigs_fa_35.
- H+ [periplasm] + Indole [cytosol] -> H+ [cytosol] + Indole [extracellular space]. Indole transport out via proton antiport  cytosolexternal, no gene assigned.

Methane metabolism
- Formate + NAD+ -> CO2 + NADH in the cytosol. Formate dehydrogenase (EC 1.2.1.2), encoded by bin3_SPAdes_re_assembly_contigs_fa_43.

Iron uptake and metabolism
- Iron (Fe3+) + Pyoverdine P putida specific <-> Ferrypyoverdine P putida KT2440 specific in the extracellular space. Ferripyoverdine complex formation  P putida KT2440 specific, spontaneous (no gene).

Glutamate metabolism
- ATP + L-Glutamate + Ammonium -> ADP + L-Glutamine + H+ + Phosphate in the cytosol. Glutamine synthetase (EC 6.3.1.2), no gene assigned.

Butanoate metabolism
- CO2 + H2O <-> H+ + Bicarbonate in the cytosol. HCO3 equilibration reaction (EC 4.2.1.1), spontaneous (no gene).

Transport, ABC system
- ATP [cytosol] + H2O [cytosol] + L-Homocysteine [periplasm] -> ADP [cytosol] + H+ [cytosol] + L-Homocysteine [cytosol] + Phosphate [cytosol]. L hcys L transport via ABC system  periplasm, no gene assigned.

Cholesterol metabolism
- Acetoacetyl-CoA + Acetyl-CoA + H2O -> CoA + H+ + Hydroxymethylglutaryl CoA in the cytosol. Hydroxymethylglutaryl CoA synthase (EC 2.3.3.10), no gene assigned.

Anaplerotic Reactions
- L-Malate + NADP+ -> CO2 + NADPH + Pyruvate in the cytosol. Malic enzyme (NADP) (EC 1.1.1.40), encoded by bin3_SPAdes_re_assembly_contigs_fa_23.

Vitamins and Cofactor Biosynthesis
- FADH2 + H+ + 5,10-Methylenetetrahydrofolate -> 5-Methyltetrahydrofolate + FAD in the cytosol. 5,10-methylenetetrahydrofolate reductase (FADH2) (EC 1.7.99.5), no gene assigned.

Nucleotides and nucleic acids
- GTP + NAD+ -> GDP + H+ + NADP+ in the cytosol. NAD kinase  GTP (EC 2.7.1.23), no gene assigned.

Nicotinate and nicotinamide metabolism
- H+ + Nicotinate + 5-Phospho-alpha-D-ribose 1-diphosphate <-> Nicotinate D-ribonucleotide + Diphosphate in the cytosol. NAPRTase (rev) (EC 2.4.2.11), no gene assigned.

Pyrimidine metabolism
- H2O + UTP -> H+ + Phosphate + UDP in the cytosol. Nucleoside-triphosphatase (UTP) (EC 3.1.3.2, 3.6.1.15, 3.6.1.39, 3.6.1.5), encoded by bin3_SPAdes_re_assembly_contigs_fa_6.
- DUMP + H+ + 5,10-Methylenetetrahydrofolate + NADPH -> DTMP + NADP+ + 5,6,7,8-Tetrahydrofolate in the cytosol. Thymidylate synthase (FAD dependent) (EC 2.1.1.148), no gene assigned.

Central Metabolism
- Acetoacetate + Succinyl-CoA <-> Acetoacetyl-CoA + Succinate in the cytosol. 3-oxoacid CoA-transferase (Succinyl-CoA: acetoacetate) (EC 2.8.3.5), no gene assigned.

Inorganic polyphosphates metabolism
- 47 GDP + Polyphosphate 50 -> 47 GTP + Inorganic triphosphate in the cytosol. Polyphosphate utilization  GDP dependent, no gene assigned.
- 47 ATP + Inorganic triphosphate <-> 47 ADP + Polyphosphate 50 in the cytosol. Polyphosphate kinase  PolyP synthesis, no gene assigned.

Redox Metabolism
- Hydrogen peroxide + Methanol -> Formaldehyde + 2 H2O in the cytosol. Peroxidase (multiple substrates) (EC 1.11.1.21, 1.11.1.6, 1.11.1.7), no gene assigned.

Purine metabolism (De novo)
- ATP + 2-(Formamido)-N1-(5-phospho-D-ribosyl)acetamidine -> ADP + 5-amino-1-(5-phospho-D-ribosyl)imidazole + Phosphate + H+ in the cytosol. Phosphoribosylformylglycinamidine cyclo-ligase (EC 6.3.3.1), no gene assigned.

Phenylalanine, tyrosine and tryptophan biosynthesis
- NADP+ + Quinate <-> 3-Dehydroquinate + H+ + NADPH in the cytosol. Quinate dehydrogenase  NADP, no gene assigned.

Glycine and Serine Metabolism
- H2O + O2 + Sarcosine -> Formaldehyde + Glycine + Hydrogen peroxide in the cytosol. Sarcosine oxidase (EC 1.5.3.1), no gene assigned.

MAL transport
- L-Malate [cytosol] + Succinate [extracellular space] <-> L-Malate [extracellular space] + Succinate [cytosol]. SUCMALt, no gene assigned.

Thiamine metabolism
- H2O + Thiamin monophosphate -> Phosphate + Thiamin in the cytosol. Thiamin phosphatase (EC 3.1.3.2), no gene assigned.

PEP-dependent transporter
- H2O [cytosol] + Phosphoenolpyruvate [cytosol] + UDP-N-acetyl-3-O-(1-carboxyvinyl)-D-glucosamine [extracellular space] -> 3 H+ [cytosol] + Phosphate [cytosol] + Pyruvate [cytosol] + UDP-N-acetyl-3-O-(1-carboxyvinyl)-D-glucosamine [cytosol]. UACCpts, no gene assigned.

Aminosugar metabolism
- H2O + UDP-N-acetyl-D-glucosamine <-> N-Acetyl-D-mannosamine + H+ + UDP in the cytosol. UDP-N-acetyl-D-glucosamine 2-epimerase (Hydrolysis) (EC 3.2.1.183, 5.1.3.14, 5.1.3.7), no gene assigned.

Fructose and mannose metabolism
- D-Fructose 6-phosphate + UTP -> D-Fructose 1,6-bisphosphate + H+ + UDP in the cytosol. UTP:D-fructose-6-phosphate 1-phosphotransferase EC:2.7.1.11, no gene assigned.

Biomass and maintenance functions
- ATP + H2O -> ADP + H+ + Phosphate in the cytosol. ATP maintenance requirement (EC 3.6.1.15, 3.6.1.3, 3.6.1.5), no gene assigned.